D-Arginine and D-ornithine metabolism in Firmicutes bacterium CAG:102 (metagenomic species pangenome msp_0258)
Subsystem of Gut microbiome atlas model msp_0258, a genome-scale metabolic model of Firmicutes bacterium CAG:102 (metagenomic species pangenome msp_0258). It holds 3 reactions.
The model file names no subsystems; reactions are grouped by the subsystem or pathway that their identifiers have in BiGG, VMH, KEGG or MetaCyc, so a group may be only a fragment of its pathway.

1. D-threo-2,4-diaminopentanoate:NADP+ oxidoreductase(phosphorylating) (rxn02931), EC 1.2.1.12, 1.4.1.12
   H2O + NADP + 2,4-Diaminopentanoate <-> NADPH + NH3 + H+ + 2-Amino-4-oxopentanoate  (cytosol)

2. D-Ornithine:2-oxoglutarate aminotransferase (rxn06168), EC 2.6.1.21
   D-Ornithine + 2-Oxo acid <-> H+ + 2-Oxo-5-aminovalerate + D-Amino acid  (cytosol)

3. D-Arginine:2-oxoglutarate aminotransferase (rxn06281), EC 2.6.1.21
   D-Arginine + 2-Oxo acid <-> H+ + 2-Oxo-5-guanidinopentanoate + D-Amino acid  (cytosol)